One subsystem of Burkholderia.gladioli_21_model (LanCong07/maize), a genome-scale metabolic model of Burkholderia gladioli: 4 reactions.
The model file names no subsystems; reactions are grouped by the subsystem or pathway that their identifiers have in BiGG, VMH, KEGG or MetaCyc, so a group may be only a fragment of its pathway.

1. Hydroxymethylglutaryl CoA reductase, EC 1.1.1.34
   CoA + R Mevalonate + 2 NADP+ <-> 2 H+ + Hydroxymethylglutaryl CoA + 2 NADPH  (cytosol)
   MetaNetX MNXR100659

2. Mevalonate kinase  atp, EC 2.7.1.36
   ATP + R Mevalonate -> R 5 Phosphomevalonate + ADP + H+  (cytosol)
   Rhea 17065, 17066; KEGG R02245; MetaNetX MNXR101495

3. Phosphomevalonate kinase, EC 2.7.4.2
   R 5 Phosphomevalonate + ATP -> R 5 Diphosphomevalonate + ADP  (cytosol)
   Rhea 16341, 16342; KEGG R03245; MetaNetX MNXR103043

4. Diphosphomevalonate decarboxylase, EC 4.1.1.33
   R 5 Diphosphomevalonate + ATP -> ADP + CO2 + Isopentenyl diphosphate + Phosphate  (cytosol)
   Rhea 23732, 23733; KEGG R01121; MetaNetX MNXR97776

Subsystem: Sterol Biosynthesis